ROS detoxification in Acinetobacter baumannii AB TG19617
Subsystem of AGORA2 Acinetobacter baumannii AB TG19617, a genome-scale metabolic model of Acinetobacter baumannii AB TG19617, version 2.01. It holds 3 reactions and 8 genes.

1. Superoxide Dismutase (SPODM), EC 1.15.1.1
   2 proton + 2 superoxide → Hydrogen peroxide + O2  (cytosol)
   Genes: B770_RS0114740 or B770_RS0109080

2. hydrogen peroxide reductase (thioredoxin) (THIORDXi), EC 1.11.1.7
   Hydrogen peroxide + Reduced thioredoxin → 2 Water + Oxidized thioredoxin  (cytosol)
   Genes: B770_RS0117505 or B770_RS0111590

3. Hydrogen-Peroxide:Hydrogen-Peroxide Oxidoreductase Ec:1.11.1.6 (r0010)
   2 Hydrogen peroxide → 2 Water + O2  (cytosol)
   Genes: B770_RS0101600 or B770_RS0110460 or B770_RS0106500 or B770_RS0106160